CG (cumbof/muODE), a genome-scale metabolic model of an organism or community that the file does not name: subsystems with one or two reactions (part 2 of 3)

GDP-mycosamine biosynthesis
1. GDP-mannose 4,6-hydro-lyase (GDP-4-dehydro-6-deoxy-D-mannose-forming) (rxn00642_c0), EC 4.2.1.47
   GDP-mannose => H2O + GDP-4-dehydro-D-rhamnose  (cytosol)
   Genes: CP102272_1_4828

PWY-8225
1. GDP-mannose 4,6-hydro-lyase (GDP-4-dehydro-6-deoxy-D-mannose-forming) (rxn00642_c0), EC 4.2.1.47
   GDP-mannose => H2O + GDP-4-dehydro-D-rhamnose  (cytosol)
   Genes: CP102272_1_4828

GDP-N-formyl-alpha-D-perosamine biosynthesis
1. GDP-mannose 4,6-hydro-lyase (GDP-4-dehydro-6-deoxy-D-mannose-forming) (rxn00642_c0), EC 4.2.1.47
   GDP-mannose => H2O + GDP-4-dehydro-D-rhamnose  (cytosol)
   Genes: CP102272_1_4828

L-cysteine degradation III
1. L-Cysteine:2-oxoglutarate aminotransferase (rxn00647_c0), EC 2.6.1.1, 2.6.1.57, 2.6.1.27
   2-Oxoglutarate + L-Cysteine <=> L-Glutamate + Mercaptopyruvate  (cytosol)
   Genes: CP102272_1_1540 or CP102272_1_2617 or CP102272_1_4883

PWY3
1. L-cysteinylglycine dipeptidase (rxn00650_c0), EC 3.4.13.18
   H2O + Cys-Gly => Glycine + L-Cysteine  (cytosol)
   Genes: CP102272_1_5127 or CP102272_1_5128

pyruvate fermentation to propanoate I
1. (S)-2-Methyl-3-oxopropanoyl-CoA:pyruvate carboxyltransferase (rxn00678_c0), EC 2.1.3.1
   Pyruvate + D-methylmalonyl-CoA <=> Oxaloacetate + Propionyl-CoA  (cytosol)
   Genes: CP102272_1_925 or CP102272_1_929
2. (S)-malate hydro-lyase (fumarate-forming) (rxn00799_c0), EC 4.2.1.2
   L-Malate <=> H2O + Fumarate  (cytosol)
   Genes: CP102272_1_45 or CP102272_1_5438

glycine biosynthesis I
1. 5,10-Methylenetetrahydrofolate:glycine hydroxymethyltransferase (rxn00692_c0), EC 2.1.2.1
   H2O + Glycine + 5-10-Methylenetetrahydrofolate <=> L-Serine + Tetrahydrofolate  (cytosol)
   Genes: CP102272_1_1005
2. 5,10-methylenetetrahydromethanopterin:glycine hydroxymethyltransferase (rxn15964_c0), EC 2.1.2.1
   L-Serine + H4MPT => H2O + Glycine + 5,10-Methylenetetrahydromethanopterin  (cytosol)
   Genes: CP102272_1_1005 Closed in the default model.

pyrimidine nucleobases salvage I
1. UMP:diphosphate phospho-alpha-D-ribosyltransferase (rxn00711_c0), EC 2.4.2.9
   PRPP + Uracil => PPi + H+ + UMP  (cytosol)
   Genes: CP102272_1_3008

4-hydroxy-2(1H)-quinolone biosynthesis
1. chorismate pyruvate-lyase (amino-accepting; anthranilate-forming) (rxn00726_c0), EC 4.1.3.27
   NH3 + Chorismate => H2O + H+ + Pyruvate + Anthranilate  (cytosol)
   Genes: CP102272_1_367 and CP102272_1_368
2. Chorismate pyruvate-lyase (amino-accepting) (rxn00727_c0), EC 4.1.3.27
   L-Glutamine + Chorismate => H+ + Pyruvate + L-Glutamate + Anthranilate  (cytosol)
   Genes: CP102272_1_367 and CP102272_1_368

prenylated FMNH2 biosynthesis
1. ATP:choline phosphotransferase (rxn00751_c0), EC 2.7.1.32
   ATP + Choline => H+ + ADP + Phosphocholine  (cytosol)
   Genes: CP102272_1_587

glycerol degradation V
1. glycerol:NAD+ 2-oxidoreductase (rxn00762_c0), EC 1.1.1.6
   NAD + Glycerol <=> H+ + NADH + Glycerone  (cytosol)
   Genes: CP102272_1_1655 or CP102272_1_2342

glycerol degradation II
1. glycerol:NAD+ 2-oxidoreductase (rxn00762_c0), EC 1.1.1.6
   NAD + Glycerol <=> H+ + NADH + Glycerone  (cytosol)
   Genes: CP102272_1_1655 or CP102272_1_2342

cytidine-5'-diphosphate-glycerol biosynthesis
1. Glycerol:NAD+ oxidoreductase (rxn00763_c0), EC 1.1.1.1
   NAD + Glycerol <=> H+ + NADH + D-Glyceraldehyde  (cytosol)
   Genes: CP102272_1_1549 or CP102272_1_1612 or CP102272_1_1655 or CP102272_1_1776 or CP102272_1_22 or CP102272_1_2218 or CP102272_1_3946 or CP102272_1_4825 or CP102272_1_556 or CP102272_1_874

ribose phosphorylation
1. ATP:D-ribose 5-phosphotransferase (rxn00772_c0), EC 2.7.1.15
   ATP + D-Ribose => H+ + ADP + ribose-5-phosphate  (cytosol)
   Genes: CP102272_1_1391 or CP102272_1_1978
2. Deoxyribokinase (rxn01987_c0), EC 2.7.1.15
   ATP + Thyminose => H+ + ADP + deoxyribose-5-phosphate  (cytosol)

RIB5PISOM-RXN-PWY
1. D-ribose-5-phosphate aldose-ketose-isomerase (rxn00777_c0), EC 5.3.1.6
   ribose-5-phosphate <=> D-Ribulose5-phosphate  (cytosol)
2. D-ribose-5-phosphate aldose-ketose-isomerase (rxn15114_c0), EC 5.3.1.6
   alpha-D-Ribose 5-phosphate <=> D-Ribulose5-phosphate  (cytosol)

GAPDHSYNEC-RXN-PWY
1. D-Glyceraldehyde-3-phosphate:NAD+ oxidoreductase(phosphorylating) (rxn00781_c0), EC 1.2.1.12
   Phosphate + NAD + Glyceraldehyde3-phosphate <=> H+ + NADH + 1,3-Bisphospho-D-glycerate  (cytosol)
   Genes: CP102272_1_4016
2. D-Glyceraldehyde-3-phosphate:NADP+ oxidoreductase(phosphorylating) (rxn00782_c0), EC 1.2.1.13
   H+ + NADPH + 1,3-Bisphospho-D-glycerate => Phosphate + NADP + Glyceraldehyde3-phosphate  (cytosol)
   Genes: CP102272_1_4016

D-galactonate degradation
1. 2-dehydro-3-deoxy-D-galactonate-6-phosphate D-glyceraldehyde-3-phosphate-lyase (pyruvate-forming) (rxn00783_c0), EC 4.1.2.55, 4.1.2.14
   2-Dehydro-3-deoxy-D-galactonate 6-phosphate <=> Pyruvate + Glyceraldehyde3-phosphate  (cytosol)
2. D-Galactonate hydro-lyase (rxn02173_c0), EC 4.2.1.140, 4.2.1.6
   D-Galactonate => H2O + 2-Dehydro-3-deoxy-D-galactonate  (cytosol)
   Genes: CP102272_1_1546 or CP102272_1_1817 or CP102272_1_3522 or CP102272_1_3524 or CP102272_1_354 or CP102272_1_3657 or CP102272_1_4329 or CP102272_1_4576

L-glucose degradation
1. 2-dehydro-3-deoxy-D-galactonate-6-phosphate D-glyceraldehyde-3-phosphate-lyase (pyruvate-forming) (rxn00783_c0), EC 4.1.2.55, 4.1.2.14
   2-Dehydro-3-deoxy-D-galactonate 6-phosphate <=> Pyruvate + Glyceraldehyde3-phosphate  (cytosol)

incomplete reductive TCA cycle
1. (S)-malate hydro-lyase (fumarate-forming) (rxn00799_c0), EC 4.2.1.2
   L-Malate <=> H2O + Fumarate  (cytosol)
   Genes: CP102272_1_45 or CP102272_1_5438
2. pyruvate ferredoxin oxidoreductase (rxn05938_c0), EC 1.2.7.1
   H+ + CO2 + Acetyl-CoA + 2 Reducedferredoxin <=> Pyruvate + CoA + 2 Oxidizedferredoxin  (cytosol)

mevalonate pathway II (archaea)
1. Isopentenyl-diphosphate delta3-delta2-isomerase (rxn00830_c0), EC 5.3.3.2
   Isopentenyldiphosphate <=> DMAPP  (cytosol)
2. Isopentenyl phosphate isomerase (rxn13773_c0), EC 5.3.3.2
   Isopentenyl phosphate <=> DMAP  (cytosol)

isoprene biosynthesis II (engineered)
1. Isopentenyl-diphosphate delta3-delta2-isomerase (rxn00830_c0), EC 5.3.3.2
   Isopentenyldiphosphate <=> DMAPP  (cytosol)
2. Isopentenyl phosphate isomerase (rxn13773_c0), EC 5.3.3.2
   Isopentenyl phosphate <=> DMAP  (cytosol)

mevalonate pathway I
1. Isopentenyl-diphosphate delta3-delta2-isomerase (rxn00830_c0), EC 5.3.3.2
   Isopentenyldiphosphate <=> DMAPP  (cytosol)
2. Isopentenyl phosphate isomerase (rxn13773_c0), EC 5.3.3.2
   Isopentenyl phosphate <=> DMAP  (cytosol)

4-oxopentanoate degradation
1. Butanoate:CoA ligase (AMP-forming) (rxn00873_c0), EC 6.2.1.2, 6.2.1.3
   ATP + CoA + Butyrate => PPi + H+ + AMP + Butyryl-CoA  (cytosol)
   Genes: CP102272_1_292

formaldehyde oxidation VII (THF pathway)
1. 5,10-methylenetetrahydrofolate:NADP+ oxidoreductase (rxn00907_c0), EC 1.5.1.5
   NADP + 5-10-Methylenetetrahydrofolate <=> NADPH + 5-10-Methenyltetrahydrofolate  (cytosol)
   Genes: CP102272_1_1413
2. 5,10-Methenyltetrahydrofolate 5-hydrolase(decyclizing) (rxn01211_c0), EC 3.5.4.9
   H2O + 5-10-Methenyltetrahydrofolate <=> H+ + 10-Formyltetrahydrofolate  (cytosol)
   Genes: CP102272_1_1413

aldoxime degradation
1. Nicotinamide amidohydrolase (rxn00938_c0), EC 3.5.1.19
   H2O + Nicotinamide => NH3 + Niacin  (cytosol)
   Genes: CP102272_1_1538

autoinducer AI-2 biosynthesis I
1. S-(5-deoxy-D-ribos-5-yl)-L-homocysteine homocysteine-lyase (rxn00955_c0), EC 4.4.1.21
   H2O + S-Ribosylhomocysteine <=> Homocysteine + D-Ribose  (cytosol)
   Genes: CP102272_1_5139
2. S-ribosylhomocysteine lyase (rxn05958_c0), EC 4.4.1.21
   S-Ribosylhomocysteine <=> Homocysteine + 4-5-dihydroxy-2-3-pentanedione  (cytosol)
   Genes: CP102272_1_5139

autoinducer AI-2 biosynthesis II (Vibrio)
1. S-(5-deoxy-D-ribos-5-yl)-L-homocysteine homocysteine-lyase (rxn00955_c0), EC 4.4.1.21
   H2O + S-Ribosylhomocysteine <=> Homocysteine + D-Ribose  (cytosol)
   Genes: CP102272_1_5139
2. S-ribosylhomocysteine lyase (rxn05958_c0), EC 4.4.1.21
   S-Ribosylhomocysteine <=> Homocysteine + 4-5-dihydroxy-2-3-pentanedione  (cytosol)
   Genes: CP102272_1_5139

4-methylphenol degradation to protocatechuate
1. 4-Hydroxybenzaldehyde:NADP+ oxidoreductase (rxn00958_c0), EC 1.2.1.96
   H2O + NADP + p-Hydroxybenzaldehyde <=> 2 H+ + NADPH + 4-Hydroxybenzoate  (cytosol)
   Genes: CP102272_1_873

CMP-2-keto-3-deoxy-D-glycero-D-galacto-nononate biosynthesis
1. ATP:D-mannose 6-phosphotransferase (rxn00975_c0), EC 2.7.1.1, 2.7.1.2
   ATP + D-Mannose => H+ + ADP + D-mannose-6-phosphate  (cytosol)
   Genes: CP102272_1_447

mevalonate degradation
1. (S)-3-hydroxy-3-methylglutaryl-CoA acetoacetate-lyase (acetyl-CoA-forming) (rxn00991_c0), EC 4.1.3.4
   HMG-CoA => Acetyl-CoA + Acetoacetate  (cytosol)
   Genes: CP102272_1_3707
2. 3-hydroxy-3-(4-methylpent-3-en-1-yl)glutaryl-CoA acetate-lyase (7-methyl-3-oxooct-6-enoyl-CoA-forming) (rxn07879_c0), EC 4.1.3.4
   3-Hydroxy-3-(4-methylpent-3-en-1-yl)glutaryl-CoA <=> Acetate + 7-Methyl-3-oxo-6-octenoyl-CoA  (cytosol)
   Genes: CP102272_1_3707

aminopropanol phosphate biosynthesis II
1. L-Threonine:NAD+ oxidoreductase (rxn01068_c0), EC 1.1.1.103
   NAD + L-Threonine => H+ + NADH + L-2-Amino-acetoacetate  (cytosol)
   Genes: CP102272_1_1612 or CP102272_1_1655 or CP102272_1_1951 or CP102272_1_22 or CP102272_1_3946

UDP-beta-L-arabinose biosynthesis I (from UDP-alpha-D-xylose)
1. UDP-L-arabinose 4-epimerase (rxn01075_c0), EC 5.1.3.5
   UDP-L-arabinose <=> UDP-xylose  (cytosol)
   Genes: CP102272_1_3234

alginate degradation
1. ATP:2-dehydro-3-deoxy-D-gluconate 6-phosphotransferase (rxn01123_c0), EC 2.7.1.178, 2.7.1.45
   ATP + 2-keto-3-deoxygluconate => H+ + ADP + 2-Keto-3-deoxy-6-phosphogluconate  (cytosol)
   Genes: CP102272_1_3433
2. ATP:2-dehydro-3-deoxy-D-gluconate 6-phosphotransferase (rxn15220_c0), EC 2.7.1.178, 2.7.1.45
   ATP + 2-keto-3-deoxygluconate => H+ + ADP + 2-Dehydro-3-deoxy-D-galactonate 6-phosphate  (cytosol)
   Genes: CP102272_1_3433

2-deoxy-D-glucose 6-phosphate degradation
1. 2-Dehydro-3-deoxy-D-gluconate:NAD+ 5-oxidoreductase (rxn01124_c0), EC 1.1.1.127
   NAD + 2-keto-3-deoxygluconate <=> H+ + NADH + 2,5-Diketo-3-deoxy-D-gluconate  (cytosol)
   Genes: CP102272_1_1751 or CP102272_1_4199 or CP102272_1_5034 or CP102272_1_5362
2. 2-deoxy-D-gluconate 3-dehydrogenase (rxn02842_c0), EC 1.1.1.125
   NAD + 2-Deoxy-D-gluconate <=> H+ + NADH + 3-Dehydro-2-deoxy-D-gluconate  (cytosol)
   Genes: CP102272_1_1746 or CP102272_1_1751 or CP102272_1_4199 or CP102272_1_5034 or CP102272_1_5362

isopropanol biosynthesis (engineered)
1. Propan-2-ol:NADP+ oxidoreductase (rxn01130_c0), EC 1.1.1.80
   H+ + NADPH + Acetone <=> NADP + 2-Propanol  (cytosol)
   Genes: CP102272_1_4802
2. pyruvate ferredoxin oxidoreductase (rxn05938_c0), EC 1.2.7.1
   H+ + CO2 + Acetyl-CoA + 2 Reducedferredoxin <=> Pyruvate + CoA + 2 Oxidizedferredoxin  (cytosol)

oxalate degradation II
1. Succinyl-CoA:oxalate CoA-transferase (rxn01136_c0), EC 2.8.3.2
   H+ + Oxalate + Succinyl-CoA <=> Succinate + Oxalyl-CoA  (cytosol)
   Genes: CP102272_1_3708
2. formyl-CoA:oxalate CoA-transferase (rxn05044_c0), EC 2.8.3.16
   Oxalate + Formyl-CoA <=> Formate + Oxalyl-CoA  (cytosol)
   Genes: CP102272_1_3708

oxalate degradation III
1. Succinyl-CoA:oxalate CoA-transferase (rxn01136_c0), EC 2.8.3.2
   H+ + Oxalate + Succinyl-CoA <=> Succinate + Oxalyl-CoA  (cytosol)
   Genes: CP102272_1_3708

methylamine degradation II
1. L-Glutamate:methylamine ligase (ADP-forming) (rxn01159_c0), EC 6.3.4.12
   ATP + L-Glutamate + Methanamine => Phosphate + H+ + ADP + N5-Methyl-L-glutamine  (cytosol)
   Genes: CP102272_1_4306

trehalose degradation VI (periplasmic)
1. D-glucose 1-epimerase (rxn01171_c0), EC 5.1.3.3
   D-Glucose <=> beta-D-Glucose  (cytosol)
   Genes: CP102272_1_1058 or CP102272_1_3005
2. aldose-1-epimerase (rxn08582_c0), EC 5.1.3.3
   beta D-Galactose <=> Galactose  (cytosol)
   Genes: CP102272_1_1058 or CP102272_1_3005

myo-inositol degradation I
1. 2-Deoxy-5-keto-D-gluconic acid 6-phosphate Dihydroxyacetone phosphate-lyase (rxn01176_c0), EC 4.1.2.29
   DKHP <=> Glycerone-phosphate + 3-Oxopropanoate  (cytosol)
   Genes: CP102272_1_579 or CP102272_1_916

D-arabitol degradation
1. ATP:D-xylulose 5-phosphotransferase (rxn01199_c0), EC 2.7.1.17
   ATP + D-Lyxulose => H+ + ADP + D-Xylulose5-phosphate  (cytosol)
   Genes: CP102272_1_1219 or CP102272_1_1902 or CP102272_1_2689 or CP102272_1_2704 or CP102272_1_3164

D-xylose degradation I
1. ATP:D-xylulose 5-phosphotransferase (rxn01199_c0), EC 2.7.1.17
   ATP + D-Lyxulose => H+ + ADP + D-Xylulose5-phosphate  (cytosol)
   Genes: CP102272_1_1219 or CP102272_1_1902 or CP102272_1_2689 or CP102272_1_2704 or CP102272_1_3164

tetrahydrofolate salvage from 5,10-methenyltetrahydrofolate
1. 5,10-Methenyltetrahydrofolate 5-hydrolase(decyclizing) (rxn01211_c0), EC 3.5.4.9
   H2O + 5-10-Methenyltetrahydrofolate <=> H+ + 10-Formyltetrahydrofolate  (cytosol)
   Genes: CP102272_1_1413
2. 10-Formyltetrahydrofolate:5'-phosphoribosylglycinamide formyltransferase (rxn03004_c0), EC 2.1.2.2
   10-Formyltetrahydrofolate + GAR <=> H+ + Tetrahydrofolate + N-Formyl-GAR  (cytosol)
   Genes: CP102272_1_1998

geranyl diphosphate biosynthesis
1. Dimethylallyl-diphosphate:isopentenyl-diphosphate (rxn01213_c0), EC 2.5.1.1
   Isopentenyldiphosphate + DMAPP <=> PPi + H+ + Geranyldiphosphate  (cytosol)
   Genes: CP102272_1_4137

trans, trans-farnesyl diphosphate biosynthesis
1. Dimethylallyl-diphosphate:isopentenyl-diphosphate (rxn01213_c0), EC 2.5.1.1
   Isopentenyldiphosphate + DMAPP <=> PPi + H+ + Geranyldiphosphate  (cytosol)
   Genes: CP102272_1_4137
2. Geranyl-diphosphate:isopentenyl-diphosphate geranyltrans-transferase (rxn01466_c0), EC 2.5.1.10
   Isopentenyldiphosphate + Geranyldiphosphate => PPi + H+ + Farnesyldiphosphate  (cytosol)
   Genes: CP102272_1_4137

taurine biosynthesis I
1. 3-Sulfo-L-alanine carboxy-lyase (taurine-forming) (rxn01231_c0), EC 4.1.1.29
   H+ + L-Cysteate => CO2 + Taurine  (cytosol)
   Genes: CP102272_1_2306

L-glutamate degradation IX (via 4-aminobutanoate)
1. 3-Sulfo-L-alanine carboxy-lyase (taurine-forming) (rxn01231_c0), EC 4.1.1.29
   H+ + L-Cysteate => CO2 + Taurine  (cytosol)
   Genes: CP102272_1_2306

bacilysin biosynthesis
1. Chorismate pyruvatemutase (rxn01256_c0), EC 5.4.99.5
   Chorismate => Prephenate  (cytosol)
   Genes: CP102272_1_5079

4-aminobenzoate biosynthesis
1. chorismate:L-glutamine aminotransferase (rxn01257_c0), EC 2.6.1.85
   L-Glutamine + Chorismate <=> L-Glutamate + ADC  (cytosol)
   Genes: CP102272_1_367

chloramphenicol biosynthesis
1. chorismate:L-glutamine aminotransferase (rxn01257_c0), EC 2.6.1.85
   L-Glutamine + Chorismate <=> L-Glutamate + ADC  (cytosol)
   Genes: CP102272_1_367

3-dimethylallyl-4-hydroxybenzoate biosynthesis
1. Prephenate:NAD+ oxidoreductase(decarboxylating) (rxn01268_c0), EC 1.3.1.12
   NAD + Prephenate => CO2 + NADH + p-hydroxyphenylpyruvate  (cytosol)
   Genes: CP102272_1_3404 or CP102272_1_5079

D-gluconate degradation
1. ATP:D-Gluconate 6-phosphotransferase (rxn01275_c0), EC 2.7.1.12
   ATP + GLCN => H+ + ADP + 6-Phospho-D-gluconate  (cytosol)
   Genes: CP102272_1_1219 or CP102272_1_1902

sorbitol biosynthesis II
1. ATP:D-Gluconate 6-phosphotransferase (rxn01275_c0), EC 2.7.1.12
   ATP + GLCN => H+ + ADP + 6-Phospho-D-gluconate  (cytosol)
   Genes: CP102272_1_1219 or CP102272_1_1902

3-dehydroquinate biosynthesis I
1. Phosphoenolpyruvate:D-erythrose-4-phosphate C-(1-carboxyvinyl)transferase (phosphate hydrolysing, 2-carboxy-2-oxoethyl-forming) (rxn01332_c0), EC 2.5.1.54
   H2O + Phosphoenolpyruvate + D-Erythrose4-phosphate => Phosphate + DAHP  (cytosol)
   Genes: CP102272_1_1728 or CP102272_1_3403
2. 2-Dehydro-3-deoxy-D-arabino-heptonate 7-phosphate phosphate-lyase (cyclyzing) (rxn02212_c0), EC 4.2.3.4
   DAHP => Phosphate + 5-Dehydroquinate  (cytosol)
   Genes: CP102272_1_3106

propanoyl CoA degradation I
1. Propanoyl-CoA:carbon-dioxide ligase (ADP-forming) (rxn01355_c0), EC 6.4.1.3
   ATP + H2CO3 + Propionyl-CoA => Phosphate + H+ + ADP + D-methylmalonyl-CoA  (cytosol)
   Genes: CP102272_1_925
2. butanoyl-CoA:carbon-dioxide ligase (ADP-forming) (rxn14157_c0), EC 6.4.1.3
   4 H+ + ATP + H2CO3 + Butyryl-CoA => Phosphate + ADP + Ethylmalonyl-CoA  (cytosol)
   Genes: CP102272_1_925

choline biosynthesis III
1. CTP:choline-phosphate cytidylyltransferase (rxn01380_c0), EC 2.7.7.15
   CTP + Phosphocholine <=> PPi + CDPcholine  (cytosol)
   Genes: CP102272_1_587
2. CTP:choline-phosphate cytidylyltransferase (rxn01885_c0), EC 2.7.7.15
   CTP + 2-Trimethylaminoethylphosphonate <=> PPi + CMP-2-trimethylaminoethylphosphonate  (cytosol)
   Genes: CP102272_1_587

L-arginine degradation XI
1. 4-Guanidinobutanoate amidinohydrolase (rxn01462_c0), EC 3.5.3.7
   H2O + 4-Guanidinobutanoate => GABA + Urea  (cytosol)

geranylgeranyl diphosphate biosynthesis
1. trans,trans-Farnesyl-diphosphate:isopentenyl-diphosphate farnesyltranstransferase (rxn01486_c0), EC 2.5.1.29
   Isopentenyldiphosphate + Farnesyldiphosphate => PPi + H+ + Geranylgeranyl diphosphate  (cytosol)
   Genes: CP102272_1_4137

fructose degradation
1. ATP:D-fructose-1-phosphate 6-phosphotransferase (rxn01492_c0), EC 2.7.1.56
   ATP + D-fructose-1-phosphate => H+ + ADP + D-fructose-1,6-bisphosphate  (cytosol)
   Genes: CP102272_1_4285
2. ATP:D-tagatose-6-phosphate 1-phosphotransferase (rxn02314_c0), EC 2.7.1.11
   ATP + D-Tagatose 6-phosphate => H+ + ADP + D-Tagatose 1,6-biphosphate  (cytosol)
   Genes: CP102272_1_2376 or CP102272_1_5333

diethylphosphate degradation
1. thiamin monophosphate phosphohydrolase (rxn01539_c0), EC 3.1.3.100
   H2O + Thiamine phosphate => Phosphate + Thiamin  (cytosol)
   Genes: CP102272_1_3254

phosphate acquisition
1. thiamin monophosphate phosphohydrolase (rxn01539_c0), EC 3.1.3.100
   H2O + Thiamine phosphate => Phosphate + Thiamin  (cytosol)
   Genes: CP102272_1_3254

ferulate degradation
1. Ferulate:CoA ligase (AMP-forming) (rxn01571_c0), EC 6.2.1.34
   ATP + CoA + Ferulate => PPi + H+ + AMP + Feruloyl-CoA  (cytosol)
   Genes: CP102272_1_292 or CP102272_1_887

cyclohexanol degradation
1. cyclohexanol:NAD+ oxidoreductase (rxn01597_c0), EC 1.1.1.90
   H+ + NADH + Cyclohexanone <=> NAD + Hexalin  (cytosol)
   Genes: CP102272_1_874
2. 6-Oxohexanoate:NADP oxidoreductase (rxn03455_c0), EC 1.2.1.63
   H2O + NADP + 6-Oxohexanoate <=> 2 H+ + NADPH + Adipate  (cytosol)
   Genes: CP102272_1_873

trans-cinnamoyl-CoA biosynthesis
1. trans-Cinnamate:CoA ligase (AMP-forming) (rxn01613_c0), EC 6.2.1.12
   ATP + CoA + (E)-Cinnamate => PPi + H+ + AMP + Cinnamoyl-CoA  (cytosol)
   Genes: CP102272_1_887

fucose degradation
1. ATP:L-fuculose 1-phosphotransferase (rxn02319_c0), EC 2.7.1.51
   ATP + L-Fuculose => H+ + ADP + L-Fuculose1-phosphate  (cytosol)
   Genes: CP102272_1_2861
2. L-Fuculose-1-phosphate lactaldehyde-lyase (rxn01620_c0), EC 4.1.2.17
   L-Fuculose1-phosphate <=> Glycerone-phosphate + L-Lactaldehyde  (cytosol)
   Genes: CP102272_1_1796 or CP102272_1_2706 or CP102272_1_3954

dTDP-D-forosamine biosynthesis
1. dTTP:alpha-D-glucose-1-phosphate thymidylyltransferase (rxn01675_c0), EC 2.7.7.24
   Glucose-1-phosphate + TTP <=> PPi + dTDPglucose  (cytosol)
   Genes: CP102272_1_627
2. dTDPglucose 4,6-hydro-lyase (rxn01997_c0), EC 4.2.1.46
   dTDPglucose => H2O + dTDP-4-oxo-6-deoxy-D-glucose  (cytosol)
   Genes: CP102272_1_628

dTDP-3-acetamido-alpha-D-fucose biosynthesis
1. dTTP:alpha-D-glucose-1-phosphate thymidylyltransferase (rxn01675_c0), EC 2.7.7.24
   Glucose-1-phosphate + TTP <=> PPi + dTDPglucose  (cytosol)
   Genes: CP102272_1_627
2. dTDPglucose 4,6-hydro-lyase (rxn01997_c0), EC 4.2.1.46
   dTDPglucose => H2O + dTDP-4-oxo-6-deoxy-D-glucose  (cytosol)
   Genes: CP102272_1_628

dTDP-D-olivose, dTDP-D-oliose and dTDP-D-mycarose biosynthesis
1. dTTP:alpha-D-glucose-1-phosphate thymidylyltransferase (rxn01675_c0), EC 2.7.7.24
   Glucose-1-phosphate + TTP <=> PPi + dTDPglucose  (cytosol)
   Genes: CP102272_1_627
2. dTDPglucose 4,6-hydro-lyase (rxn01997_c0), EC 4.2.1.46
   dTDPglucose => H2O + dTDP-4-oxo-6-deoxy-D-glucose  (cytosol)
   Genes: CP102272_1_628

dTDP-L-olivose biosynthesis
1. dTTP:alpha-D-glucose-1-phosphate thymidylyltransferase (rxn01675_c0), EC 2.7.7.24
   Glucose-1-phosphate + TTP <=> PPi + dTDPglucose  (cytosol)
   Genes: CP102272_1_627
2. dTDPglucose 4,6-hydro-lyase (rxn01997_c0), EC 4.2.1.46
   dTDPglucose => H2O + dTDP-4-oxo-6-deoxy-D-glucose  (cytosol)
   Genes: CP102272_1_628

dTDP-L-mycarose biosynthesis
1. dTTP:alpha-D-glucose-1-phosphate thymidylyltransferase (rxn01675_c0), EC 2.7.7.24
   Glucose-1-phosphate + TTP <=> PPi + dTDPglucose  (cytosol)
   Genes: CP102272_1_627
2. dTDPglucose 4,6-hydro-lyase (rxn01997_c0), EC 4.2.1.46
   dTDPglucose => H2O + dTDP-4-oxo-6-deoxy-D-glucose  (cytosol)
   Genes: CP102272_1_628

dTDP-L-megosamine biosynthesis
1. dTTP:alpha-D-glucose-1-phosphate thymidylyltransferase (rxn01675_c0), EC 2.7.7.24
   Glucose-1-phosphate + TTP <=> PPi + dTDPglucose  (cytosol)
   Genes: CP102272_1_627
2. dTDPglucose 4,6-hydro-lyase (rxn01997_c0), EC 4.2.1.46
   dTDPglucose => H2O + dTDP-4-oxo-6-deoxy-D-glucose  (cytosol)
   Genes: CP102272_1_628

dTDP-D-beta-fucofuranose biosynthesis
1. dTTP:alpha-D-glucose-1-phosphate thymidylyltransferase (rxn01675_c0), EC 2.7.7.24
   Glucose-1-phosphate + TTP <=> PPi + dTDPglucose  (cytosol)
   Genes: CP102272_1_627
2. dTDPglucose 4,6-hydro-lyase (rxn01997_c0), EC 4.2.1.46
   dTDPglucose => H2O + dTDP-4-oxo-6-deoxy-D-glucose  (cytosol)
   Genes: CP102272_1_628

dTDP-3-acetamido-3,6-dideoxy-alpha-D-glucose biosynthesis
1. dTTP:alpha-D-glucose-1-phosphate thymidylyltransferase (rxn01675_c0), EC 2.7.7.24
   Glucose-1-phosphate + TTP <=> PPi + dTDPglucose  (cytosol)
   Genes: CP102272_1_627
2. dTDPglucose 4,6-hydro-lyase (rxn01997_c0), EC 4.2.1.46
   dTDPglucose => H2O + dTDP-4-oxo-6-deoxy-D-glucose  (cytosol)
   Genes: CP102272_1_628

dTDP-6-deoxy-alpha-D-allose biosynthesis
1. dTTP:alpha-D-glucose-1-phosphate thymidylyltransferase (rxn01675_c0), EC 2.7.7.24
   Glucose-1-phosphate + TTP <=> PPi + dTDPglucose  (cytosol)
   Genes: CP102272_1_627
2. dTDPglucose 4,6-hydro-lyase (rxn01997_c0), EC 4.2.1.46
   dTDPglucose => H2O + dTDP-4-oxo-6-deoxy-D-glucose  (cytosol)
   Genes: CP102272_1_628

dTDP-alpha-D-mycaminose biosynthesis
1. dTTP:alpha-D-glucose-1-phosphate thymidylyltransferase (rxn01675_c0), EC 2.7.7.24
   Glucose-1-phosphate + TTP <=> PPi + dTDPglucose  (cytosol)
   Genes: CP102272_1_627
2. dTDPglucose 4,6-hydro-lyase (rxn01997_c0), EC 4.2.1.46
   dTDPglucose => H2O + dTDP-4-oxo-6-deoxy-D-glucose  (cytosol)
   Genes: CP102272_1_628

dTDP-beta-L-4-epi-vancosamine biosynthesis
1. dTTP:alpha-D-glucose-1-phosphate thymidylyltransferase (rxn01675_c0), EC 2.7.7.24
   Glucose-1-phosphate + TTP <=> PPi + dTDPglucose  (cytosol)
   Genes: CP102272_1_627
2. dTDPglucose 4,6-hydro-lyase (rxn01997_c0), EC 4.2.1.46
   dTDPglucose => H2O + dTDP-4-oxo-6-deoxy-D-glucose  (cytosol)
   Genes: CP102272_1_628

dTDP-beta-L-digitoxose biosynthesis
1. dTTP:alpha-D-glucose-1-phosphate thymidylyltransferase (rxn01675_c0), EC 2.7.7.24
   Glucose-1-phosphate + TTP <=> PPi + dTDPglucose  (cytosol)
   Genes: CP102272_1_627
2. dTDPglucose 4,6-hydro-lyase (rxn01997_c0), EC 4.2.1.46
   dTDPglucose => H2O + dTDP-4-oxo-6-deoxy-D-glucose  (cytosol)
   Genes: CP102272_1_628

dTDP-D-ravidosamine and dTDP-4-acetyl-D-ravidosamine biosynthesis
1. dTTP:alpha-D-glucose-1-phosphate thymidylyltransferase (rxn01675_c0), EC 2.7.7.24
   Glucose-1-phosphate + TTP <=> PPi + dTDPglucose  (cytosol)
   Genes: CP102272_1_627
2. dTDPglucose 4,6-hydro-lyase (rxn01997_c0), EC 4.2.1.46
   dTDPglucose => H2O + dTDP-4-oxo-6-deoxy-D-glucose  (cytosol)
   Genes: CP102272_1_628

glycerol degradation III
1. Propane-1,3-diol:NAD+ 1-oxidoreductase (rxn01710_c0), EC 1.1.1.1
   H+ + NADH + Propanal <=> NAD + Optal  (cytosol)
   Genes: CP102272_1_1549 or CP102272_1_1612 or CP102272_1_1655 or CP102272_1_22 or CP102272_1_2218 or CP102272_1_3946 or CP102272_1_874
2. propane-1,3-diol:NAD+ 1-oxidoreductase (rxn02235_c0), EC 1.1.1.202
   NAD + 1,3-Propanediol <=> H+ + NADH + 3-Hydroxypropanal  (cytosol)
   Genes: CP102272_1_1549 or CP102272_1_1655 or CP102272_1_22 or CP102272_1_3946

quinate degradation II
1. Shikimate:NADP+ 3-oxidoreductase (rxn01740_c0), EC 1.1.1.25
   NADP + Shikimate <=> H+ + NADPH + 3-Dehydroshikimate  (cytosol)
   Genes: CP102272_1_309
2. 3-Dehydroquinate hydro-lyase (rxn02213_c0), EC 4.2.1.10
   5-Dehydroquinate => H2O + 3-Dehydroshikimate  (cytosol)
   Genes: CP102272_1_2322

D-xylose degradation VI
1. D-Xylonate hydro-lyase (rxn01753_c0), EC 4.2.1.82
   D-Xylonate => H2O + 2-Dehydro-3-deoxy-D-xylonate  (cytosol)
   Genes: CP102272_1_1817 or CP102272_1_354 or CP102272_1_4576

glutaryl-CoA degradation
1. Glutaryl-CoA:(acceptor) 2,3-oxidoreductase (decarboxylating) (rxn01802_c0), EC 1.3.8.6
   H+ + FAD + Glutaryl-CoA => CO2 + FADH2 + Crotonyl-CoA  (cytosol)
   Genes: CP102272_1_299
2. Glutaconyl-1-CoA carboxy-lyase (rxn02169_c0), EC 1.3.8.6
   Glutaconyl-1-CoA => CO2 + Crotonyl-CoA  (cytosol)
   Genes: CP102272_1_2283 or CP102272_1_928 or CP102272_1_299

L-arabinose degradation V
1. L-Arabinonate hydro-lyase (rxn01828_c0), EC 4.2.1.25
   L-Arabinonate => H2O + 2-Dehydro-3-deoxy-L-pentonate  (cytosol)
   Genes: CP102272_1_1817 or CP102272_1_354 or CP102272_1_4576

phenylethylamine degradation II
1. Phenylacetaldehyde:NAD+ oxidoreductase (rxn01840_c0), EC 1.2.1.39
   H2O + NAD + alpha-Tolualdehyde <=> H+ + NADH + PACT  (cytosol)
   Genes: CP102272_1_873

styrene degradation
1. Phenylacetaldehyde:NAD+ oxidoreductase (rxn01840_c0), EC 1.2.1.39
   H2O + NAD + alpha-Tolualdehyde <=> H+ + NADH + PACT  (cytosol)
   Genes: CP102272_1_873

phenylethanol degradation
1. Phenylacetaldehyde:NAD+ oxidoreductase (rxn01840_c0), EC 1.2.1.39
   H2O + NAD + alpha-Tolualdehyde <=> H+ + NADH + PACT  (cytosol)
   Genes: CP102272_1_873

phenylacetate degradation II (anaerobic)
1. Phenylacetate:CoA ligase (rxn01842_c0), EC 6.2.1.30
   ATP + CoA + PACT => PPi + 2 H+ + AMP + Phenylacetyl-CoA  (cytosol)
   Genes: CP102272_1_1228 or CP102272_1_1231 or CP102272_1_571

phenylacetate degradation I (aerobic)
1. Phenylacetate:CoA ligase (rxn01842_c0), EC 6.2.1.30
   ATP + CoA + PACT => PPi + 2 H+ + AMP + Phenylacetyl-CoA  (cytosol)
   Genes: CP102272_1_1228 or CP102272_1_1231 or CP102272_1_571

glycine betaine biosynthesis I (Gram-negative bacteria)
1. p-cumic alcohol:NAD+ oxidoreductase (rxn01867_c0), EC 1.2.1.8
   H2O + NAD + Betaine aldehyde => 2 H+ + NADH + BET  (cytosol)
   Genes: CP102272_1_873
2. p-Cumic alcohol:NADP+ oxidoreductase (rxn01868_c0), EC 1.2.1.8
   H2O + NADP + Betaine aldehyde <=> 2 H+ + NADPH + BET  (cytosol)
   Genes: CP102272_1_873

choline degradation I
1. p-cumic alcohol:NAD+ oxidoreductase (rxn01867_c0), EC 1.2.1.8
   H2O + NAD + Betaine aldehyde => 2 H+ + NADH + BET  (cytosol)
   Genes: CP102272_1_873
2. p-Cumic alcohol:NADP+ oxidoreductase (rxn01868_c0), EC 1.2.1.8
   H2O + NADP + Betaine aldehyde <=> 2 H+ + NADPH + BET  (cytosol)
   Genes: CP102272_1_873

1,2-propanediol biosynthesis from lactate (engineered)
1. Propane-1,2-diol:NAD+ 1-oxidoreductase (rxn01879_c0), EC 1.1.1.21
   NADP + 1,2-Propanediol <=> H+ + NADPH + Lactaldehyde  (cytosol)
   Genes: CP102272_1_1776 or CP102272_1_4539 or CP102272_1_4655 or CP102272_1_4825 or CP102272_1_556
2. Propane-1,2-diol:NAD+ 1-oxidoreductase (rxn15345_c0), EC 1.1.1.21
   NADP + (2S)-propane-1,2-diol <=> H+ + NADPH + L-Lactaldehyde  (cytosol)
   Genes: CP102272_1_1776 or CP102272_1_4539 or CP102272_1_4655 or CP102272_1_4825 or CP102272_1_556

glucose degradation (oxidative)
1. ATP:2-dehydro-D-gluconate 6-phosphate (rxn01921_c0), EC 2.7.1.13
   ATP + 2-Dehydro-D-gluconate => ADP + 6-Phospho-2-dehydro-D-gluconate  (cytosol)
   Genes: CP102272_1_3526
2. ATP:2-dehydro-D-gluconate 6-phosphate (rxn14220_c0), EC 2.7.1.13
   ATP + 2-Keto-D-gluconic acid <=> ADP + 6-Phospho-2-dehydro-D-gluconate  (cytosol)
   Genes: CP102272_1_3526

trehalose degradation III
1. beta-D-Glucose 1-phosphate 1,6-phosphomutase (rxn01967_c0), EC 5.4.2.6
   beta-D-Glucose 1-phosphate <=> beta-D-Glucose 6-phosphate  (cytosol)

catechol degradation to 2-hydroxypentadienoate II
1. 2-Hydroxymuconate semialdehyde:NAD+ 6-oxidoreductase (rxn01993_c0), EC 1.2.1.85
   H2O + NAD + 2-Hydroxymuconic semialdehyde <=> 2 H+ + NADH + 2-Hydroxymuconate  (cytosol)
   Genes: CP102272_1_873

protocatechuate degradation III (para-cleavage pathway)
1. 2-Hydroxymuconate semialdehyde:NAD+ 6-oxidoreductase (rxn01993_c0), EC 1.2.1.85
   H2O + NAD + 2-Hydroxymuconic semialdehyde <=> 2 H+ + NADH + 2-Hydroxymuconate  (cytosol)
   Genes: CP102272_1_873

4-amino-3-hydroxybenzoate degradation
1. 2-Hydroxymuconate semialdehyde:NAD+ 6-oxidoreductase (rxn01993_c0), EC 1.2.1.85
   H2O + NAD + 2-Hydroxymuconic semialdehyde <=> 2 H+ + NADH + 2-Hydroxymuconate  (cytosol)
   Genes: CP102272_1_873

2,3-dihydroxybenzoate degradation
1. 2-Hydroxymuconate semialdehyde:NAD+ 6-oxidoreductase (rxn01993_c0), EC 1.2.1.85
   H2O + NAD + 2-Hydroxymuconic semialdehyde <=> 2 H+ + NADH + 2-Hydroxymuconate  (cytosol)
   Genes: CP102272_1_873

phenylmercury acetate degradation
1. Hg:NADP+ oxidoreductase (rxn02021_c0), EC 1.16.1.1
   H+ + NADPH + Hg2+ => NADP + Hg  (cytosol)
   Genes: CP102272_1_123 or CP102272_1_2258 or CP102272_1_58

creatinine degradation II
1. Creatinine iminohydrolase (rxn02090_c0), EC 3.5.4.21
   H2O + H+ + Creatinine => NH3 + N-Methylhydantoin  (cytosol)
   Genes: CP102272_1_3996
2. N-Methylimidazolidine-2,4-dione amidohydrolase (ATP-hydrolysing) (rxn02281_c0), EC 3.5.2.14
   2 H2O + ATP + N-Methylhydantoin => Phosphate + 2 H+ + ADP + N-Carbamoylsarcosine  (cytosol)
   Genes: CP102272_1_165

naphthalene degradation (aerobic)
1. salicylaldehyde:NAD+ oxidoreductase (rxn02107_c0), EC 1.2.1.65
   H2O + NAD + Salicylaldehyde <=> 2 H+ + NADH + SALC  (cytosol)
   Genes: CP102272_1_873

carbaryl degradation
1. salicylaldehyde:NAD+ oxidoreductase (rxn02107_c0), EC 1.2.1.65
   H2O + NAD + Salicylaldehyde <=> 2 H+ + NADH + SALC  (cytosol)
   Genes: CP102272_1_873

(R,R)-butanediol biosynthesis
1. (R,R)-Butane-2,3-diol:NAD+ oxidoreductase (rxn02112_c0), EC 1.1.1.4
   NAD + BDOH <=> H+ + NADH + ACTN  (cytosol)
   Genes: CP102272_1_2218

(R,R)-butanediol degradation
1. (R,R)-Butane-2,3-diol:NAD+ oxidoreductase (rxn02112_c0), EC 1.1.1.4
   NAD + BDOH <=> H+ + NADH + ACTN  (cytosol)
   Genes: CP102272_1_2218

pyruvate fermentation to propanoate II (acrylate pathway)
1. Lactoyl-CoA hydro-lyase (rxn02123_c0), EC 4.2.1.54
   Lactoyl-CoA => H2O + Acrylyl-CoA  (cytosol)
   Genes: CP102272_1_297 and CP102272_1_298
2. acryloyl-CoA reductase (rxn90029_c0), EC 1.3.1.95
   NADH + Acrylyl-CoA => NAD + Propionyl-CoA  (cytosol)
   Genes: CP102272_1_300 and CP102272_1_301

D-arabinose degradation IV
1. D-Arabinonate hydro-lyase (rxn02172_c0), EC 4.2.1.5
   D-Arabinonate => H2O + 2-Dehydro-3-deoxy-D-xylonate  (cytosol)
   Genes: CP102272_1_168 or CP102272_1_1834 or CP102272_1_5509

gallate biosynthesis
1. 3-Dehydroquinate hydro-lyase (rxn02213_c0), EC 4.2.1.10
   5-Dehydroquinate => H2O + 3-Dehydroshikimate  (cytosol)
   Genes: CP102272_1_2322

quinate degradation I
1. 3-Dehydroquinate hydro-lyase (rxn02213_c0), EC 4.2.1.10
   5-Dehydroquinate => H2O + 3-Dehydroshikimate  (cytosol)
   Genes: CP102272_1_2322

8-amino-7-oxononanoate biosynthesis III
1. 6-Carboxyhyxanoate:CoA ligase (AMP-forming) (rxn02296_c0), EC 6.2.1.14
   ATP + CoA + Pimelate => PPi + H+ + AMP + Pimeloyl-CoA  (cytosol)
   Genes: CP102272_1_887
2. 6-Carboxyhexanoyl-CoA:L-alanine C-carboxyhexanoyltransferase (decarboxylating) (rxn02297_c0), EC 2.3.1.47
   H+ + L-Alanine + Pimeloyl-CoA => CO2 + CoA + 8-Amino-7-oxononanoate  (cytosol)
   Genes: CP102272_1_1950

8-amino-7-oxononanoate biosynthesis II
1. 6-Carboxyhexanoyl-CoA:L-alanine C-carboxyhexanoyltransferase (decarboxylating) (rxn02297_c0), EC 2.3.1.47
   H+ + L-Alanine + Pimeloyl-CoA => CO2 + CoA + 8-Amino-7-oxononanoate  (cytosol)
   Genes: CP102272_1_1950

thiamine diphosphate biosynthesis II (Bacillus)
1. 2-methyl-4-amino-5-hydroxymethylpyrimidine-diphosphate:4-methyl-5-(2-phosphoethyl)-thiazole 2-methyl-4-aminopyridine-5-methenyltransferase (rxn02305_c0), EC 2.5.1.3
   4-Methyl-5--2-phosphoethyl-thiazole + 4-Amino-2-methyl-5-diphosphomethylpyrimidine => PPi + Thiamine phosphate  (cytosol)
   Genes: CP102272_1_4327
2. thiamine-phosphate diphosphorylase (rxn23042_c0), EC 2.5.1.3
   H+ + 4-Amino-2-methyl-5-diphosphomethylpyrimidine + 2-(2-Carboxy-4-methylthiazol-5-yl)ethyl phosphate => PPi + CO2 + Thiamine phosphate  (cytosol)
   Genes: CP102272_1_4327

thiamine diphosphate biosynthesis I (E. coli)
1. 2-methyl-4-amino-5-hydroxymethylpyrimidine-diphosphate:4-methyl-5-(2-phosphoethyl)-thiazole 2-methyl-4-aminopyridine-5-methenyltransferase (rxn02305_c0), EC 2.5.1.3
   4-Methyl-5--2-phosphoethyl-thiazole + 4-Amino-2-methyl-5-diphosphomethylpyrimidine => PPi + Thiamine phosphate  (cytosol)
   Genes: CP102272_1_4327
2. thiamine-phosphate diphosphorylase (rxn23042_c0), EC 2.5.1.3
   H+ + 4-Amino-2-methyl-5-diphosphomethylpyrimidine + 2-(2-Carboxy-4-methylthiazol-5-yl)ethyl phosphate => PPi + CO2 + Thiamine phosphate  (cytosol)
   Genes: CP102272_1_4327

galactitol degradation
1. ATP:D-tagatose-6-phosphate 1-phosphotransferase (rxn02314_c0), EC 2.7.1.11
   ATP + D-Tagatose 6-phosphate => H+ + ADP + D-Tagatose 1,6-biphosphate  (cytosol)
   Genes: CP102272_1_2376 or CP102272_1_5333

protocatechuate degradation II (ortho-cleavage pathway)
1. 2-Carboxy-2,5-dihydro-5-oxofuran-2-acetate lyase (decyclizing) (rxn02369_c0), EC 5.5.1.2
   4-Carboxymuconolactone <=> H+ + 3-Carboxy-cis,cis-muconate  (cytosol)
   Genes: CP102272_1_5466 or CP102272_1_5477

indolmycin biosynthesis
1. L-glutamate 5-semialdehyde dehydratase (spontaneous) (rxn02374_c0)
   L-Glutamate5-semialdehyde => H2O + H+ + 1-Pyrroline-5-carboxylate  (cytosol)

hydroxymethylpyrimidine salvage
1. ATP:4-amino-5-hydroxymethyl-2-methylpyrimidine 5-phosphotransferase (rxn02484_c0), EC 2.7.1.49
   ATP + Toxopyrimidine => H+ + ADP + 4-Amino-5-phosphomethyl-2-methylpyrimidine  (cytosol)
   Genes: CP102272_1_4325
2. ATP:4-amino-2-methyl-5-phosphomethylpyrimidine phosphotransferase (rxn03108_c0), EC 2.7.4.7
   H+ + ATP + 4-Amino-5-phosphomethyl-2-methylpyrimidine <=> ADP + 4-Amino-2-methyl-5-diphosphomethylpyrimidine  (cytosol)
   Genes: CP102272_1_4325